Phenylalanine metabolism in Paenibacillus daejeonensis DSM 15491
Subsystem of AGORA 1.03 Paenibacillus daejeonensis DSM 15491, a genome-scale metabolic model of Paenibacillus daejeonensis DSM 15491. It holds 13 reactions and 20 genes.

reaction | equation | compartment | EC | gene rule | PMID
DDPA: 3-deoxy-D-arabino-heptulosonate 7-phosphate synthetase | D-Erythrose 4-phosphate + H2O + Phosphoenolpyruvate → 2-Dehydro-3-deoxy-D-arabino-heptonate 7-phosphate + phosphate | cytosol | 2.5.1.54 | unknown genes and g.29647.CDS.6416 | -
DHQS: 3-dehydroquinate synthase | 2-Dehydro-3-deoxy-D-arabino-heptonate 7-phosphate → 3-Dehydroquinate + phosphate | cytosol | 4.2.3.4 | g.29647.CDS.4767 or g.29647.CDS.1939 | -
DHQTi: 3-dehydroquinate dehydratase, irreversible | 3-Dehydroquinate → 3-Dehydroshikimate + H2O | cytosol | 4.2.1.10 | g.29647.CDS.3963 or g.29647.CDS.4189 | -
SHK3Dr: shikimate dehydrogenase | 3-Dehydroshikimate + H+ + NADPH ⇌ NADP+ + Shikimate | cytosol | 1.1.1.25, 1.1.1.282 | g.29647.CDS.5158 | -
SHKK: shikimate kinase | ATP + Shikimate → ADP + H+ + Shikimate 5-phosphate | cytosol | 2.7.1.71 | 1122917.3.peg.5693 | -
PSCVT: 3-phosphoshikimate 1-carboxyvinyltransferase | Phosphoenolpyruvate + Shikimate 5-phosphate ⇌ 5-O-(1-Carboxyvinyl)-3-phosphoshikimate + phosphate | cytosol | 2.5.1.19 | 1122917.3.peg.5692 | -
CHORS: chorismate synthase | 5-O-(1-Carboxyvinyl)-3-phosphoshikimate → chorismate + phosphate | cytosol | 4.2.3.5 | 1122917.3.peg.2483 or 1122917.3.peg.4708 | -
CHORM: chorismate mutase | chorismate → Prephenate | cytosol | 5.4.99.5 | 1122917.3.peg.4706 | -
LARGNAT: L-arogenate:2-oxoglutarate aminotransferase | L-Arogenate + Oxaloacetate ⇌ L-aspartate(1-) + Prephenate | cytosol | - | 1122917.3.peg.3512 or 1122917.3.peg.3537 or 1122917.3.peg.3543 or 1122917.3.peg.4699 or 1122917.3.peg.6272 or 1122917.3.peg.994 | -
PPNDH: prephenate dehydratase | H+ + Prephenate → CO2 + H2O + keto-phenylpyruvate | cytosol | 4.2.1.51, 4.2.1.91 | 1122917.3.peg.6131 | -
PHETA1: Phenylalanine Transaminase | 2-Oxoglutarate + L-phenylalanine ⇌ L-glutamate(1-) + keto-phenylpyruvate | cytosol | 2.6.1.1, 2.6.1.5, 2.6.1.57 | 1122917.3.peg.4699 | -
HOPNTAL: 4-hydroxy-2-oxopentanoate aldolase | 4-Hydroxy-2-oxopentanoate → acetaldehyde + pyruvate | cytosol | 4.1.2, 4.1.2.n4, 4.1.3.39 | g.29647.CDS.3480 or g.29647.CDS.3480 | -
PHYCBOXL: L-Phenylalanine Carboxy-Lyase | H+ + L-phenylalanine → CO2 + 2-phenylethanaminium | cytosol | 4.1.1.28, 4.1.1.53 | g.29647.CDS.1694 | -